Peptide metabolism in Pseudomonas stutzeri DSM 4166
Subsystem of AGORA2 Pseudomonas stutzeri DSM 4166, a genome-scale metabolic model of Pseudomonas stutzeri DSM 4166, version 2.01. It holds 18 reactions and 3 genes.
Reactions are grouped by the subsystem they have in other AGORA2 strains.

reaction | equation | compartment | EC | gene rule | PMID
ALAASP1c: Hydrolysis of L-alanyl-L-aspartate | L-alanyl-L-aspartate + H2O ⇌ L-alanine + L-aspartate | cytoplasm | 3.4.11.23 | g.3863.peg.308 or g.3863.peg.2348 or g.3863.peg.1759 | -
ALAGLN1c: Hydrolysis of L-alanyl-L-glutamine | L-alanyl-L-glutamine + H2O ⇌ L-alanine + L-glutamine | cytoplasm | 3.4.11.23 | g.3863.peg.308 or g.3863.peg.2348 or g.3863.peg.1759 | -
ALAGLU1c: Hydrolysis of L-alanyl-L-glutamate | L-alanyl-L-glutamate + H2O ⇌ L-alanine + L-glutamate | cytoplasm | 3.4.11.23 | g.3863.peg.308 or g.3863.peg.2348 or g.3863.peg.1759 | -
ALAGLY1c: Hydrolysis of L-alanylglycine | L-alanylglycine + H2O ⇌ L-alanine + Glycine | cytoplasm | 3.4.11.23 | g.3863.peg.308 or g.3863.peg.2348 or g.3863.peg.1759 | -
ALAHIS1c: Hydrolysis of L-alanyl-L-histidine | L-alanyl-L-histidine + H2O ⇌ L-alanine + L-histidine | cytoplasm | 3.4.11.23 | g.3863.peg.308 or g.3863.peg.2348 or g.3863.peg.1759 | -
ALALEU1c: Hydrolysis of L-alanyl-L-leucine | L-alanyl-L-leucine + H2O ⇌ L-alanine + L-leucine | cytoplasm | 3.4.11.23 | g.3863.peg.308 or g.3863.peg.2348 or g.3863.peg.1759 | -
ALATHR1c: Hydrolysis of L-alanyl-L-threonine | L-alanyl-L-threonine + H2O ⇌ L-alanine + L-threonine | cytoplasm | 3.4.11.23 | g.3863.peg.308 or g.3863.peg.2348 or g.3863.peg.1759 | -
METALA1c: Hydrolysis of L-methionyl-L-alanine | H2O + L-methionyl-L-alanine ⇌ L-alanine + L-methionine | cytoplasm | 3.4.11.23 | g.3863.peg.308 or g.3863.peg.2348 or g.3863.peg.1759 | -
GLYMET1c: Hydrolysis of Glycyl-L-methionine | Glycyl-L-methionine + H2O ⇌ Glycine + L-methionine | cytoplasm | 3.4.11.23 | g.3863.peg.308 or g.3863.peg.2348 or g.3863.peg.1759 | -
GLYASN1c: Hydrolysis of Glycyl-L-asparagine | Glycyl-L-asparagine + H2O ⇌ L-asparagine + Glycine | cytoplasm | 3.4.11.23 | g.3863.peg.308 or g.3863.peg.2348 or g.3863.peg.1759 | -
GLYASP1c: Hydrolysis of Glycyl-L-aspartate | Glycyl-L-aspartate + H2O ⇌ L-aspartate + Glycine | cytoplasm | 3.4.11.23 | g.3863.peg.308 or g.3863.peg.2348 or g.3863.peg.1759 | -
GLYGLN1c: Hydrolysis of Glycyl-L-glutamine | Glycyl-L-glutamine + H2O ⇌ L-glutamine + Glycine | cytoplasm | 3.4.11.23 | g.3863.peg.308 or g.3863.peg.2348 or g.3863.peg.1759 | -
GLYGLU1c: Hydrolysis of Glycyl-L-glutamate | Glycyl-L-glutamate + H2O ⇌ L-glutamate + Glycine | cytoplasm | 3.4.11.23 | g.3863.peg.308 or g.3863.peg.2348 or g.3863.peg.1759 | -
GLYLEUHYDROc: Hydrolysis of Glycylleucine | Glycylleucine + H2O ⇌ Glycine + L-leucine | cytoplasm | 3.4.11.2 | g.3863.peg.308 or g.3863.peg.2348 or g.3863.peg.1759 | -
GLYPHEHYc: Hydrolysis of Glycylphenylalanine | Glycylphenylalanine + H2O ⇌ Glycine + L-phenylalanine | cytoplasm | 3.4.11.2 | g.3863.peg.308 or g.3863.peg.2348 or g.3863.peg.1759 | -
GLYPROPRO1c: Hydrolysis of Prolylglycine | Glycylproline + H2O ⇌ Glycine + L-proline | cytoplasm | 3.4.13.18 | g.3863.peg.308 or g.3863.peg.2348 or g.3863.peg.1759 | -
GLYTYR1c: Hydrolysis of Glycyl-L-tyrosine | Glycyl-L-tyrosine + H2O ⇌ Glycine + L-tyrosine | cytoplasm | 3.4.11.23 | g.3863.peg.308 or g.3863.peg.2348 or g.3863.peg.1759 | -
AMPTASEGC: Gly-Cys aminopeptidase | Gly-Cys + H2O → L-cysteine + Glycine | cytoplasm | - | g.3863.peg.308 or g.3863.peg.2348 or g.3863.peg.1759 | -